Pathway: Lipoic acid metabolism - Actinoplanes sp. NBRC 14428
KEGG pathway actr00785
Organism: Actinoplanes sp. NBRC 14428 (Prokaryotes > Bacteria > Actinomycetota > Actinoplanes)
Genes are placed on KEGG's reference pathway by orthology. The organism may not use every step.
Class: Metabolism > Metabolism of cofactors and vitamins

Pyruvate oxidation, pyruvate => acetyl-CoA (module M00307, complete in this genome)
1. Pyruvate + Thiamin diphosphate => 2-(alpha-Hydroxyethyl)thiamine diphosphate. Pyruvate + Thiamin diphosphate <=> 2-(alpha-Hydroxyethyl)thiamine diphosphate + CO2 (R00014, EC 1.2.4.1). Catalysed by pyruvate dehydrogenase E1 component: aceE (Asp14428_27640).
2. 2-(alpha-Hydroxyethyl)thiamine diphosphate + Enzyme N6-(lipoyl)lysine <=> [Dihydrolipoyllysine-residue acetyltransferase] S-acetyldihydrolipoyllysine + Thiamin diphosphate (R03270, EC 1.2.4.1). Catalysed by pyruvate dehydrogenase E1 component: aceE.
3. [Dihydrolipoyllysine-residue acetyltransferase] S-acetyldihydrolipoyllysine => Acetyl-CoA + Enzyme N6-(dihydrolipoyl)lysine. Acetyl-CoA + Enzyme N6-(dihydrolipoyl)lysine <=> CoA + [Dihydrolipoyllysine-residue acetyltransferase] S-acetyldihydrolipoyllysine (R02569, EC 2.3.1.12). Catalysed by pyruvate dehydrogenase E2 component (dihydrolipoyllysine-residue acetyltransferase): Asp14428_26740.
* Alternative to steps 1-3: Pyruvate => Acetyl-CoA. Pyruvate + CoA + NAD+ <=> Acetyl-CoA + CO2 + NADH + H+ (R00209, EC 1.2.1.104). Catalysed by pyruvate dehydrogenase E1 component: aceE; dihydrolipoyl dehydrogenase: pdhD_1 (Asp14428_26730); pyruvate dehydrogenase E2 component (dihydrolipoyllysine-residue acetyltransferase): Asp14428_26740. Alternatively: 2 Reduced ferredoxin + Acetyl-CoA + CO2 + 2 H+ <=> 2 Oxidized ferredoxin + Pyruvate + CoA (R01196, EC 1.2.7.1). Catalysed by pyruvate-ferredoxin/flavodoxin oxidoreductase: nifJ-1 (Asp14428_08450). Alternatively: Pyruvate + CoA + Oxidized flavodoxin <=> Acetyl-CoA + CO2 + Reduced flavodoxin (R10866, EC 1.2.8.1). Catalysed by pyruvate-ferredoxin/flavodoxin oxidoreductase: nifJ-1.
4. Enzyme N6-(dihydrolipoyl)lysine <=> Enzyme N6-(lipoyl)lysine. Enzyme N6-(dihydrolipoyl)lysine + NAD+ <=> Enzyme N6-(lipoyl)lysine + NADH + H+ (R07618, EC 1.8.1.4). Catalysed by dihydrolipoyl dehydrogenase: pdhD_1.

Glycine cleavage system (module M00621, complete in this genome)
1. Glycine + Lipoylprotein <=> [Protein]-S8-aminomethyldihydrolipoyllysine + CO2 (R03425, EC 1.4.4.2). Catalysed by glycine cleavage system P protein (glycine dehydrogenase): gcvP (Asp14428_07100).
2. [Protein]-S8-aminomethyldihydrolipoyllysine + Tetrahydrofolate <=> Dihydrolipoylprotein + 5,10-Methylenetetrahydrofolate + Ammonia (R04125, EC 2.1.2.10). Catalysed by glycine cleavage system T protein (aminomethyltransferase): gcvT (Asp14428_26690).
3. Dihydrolipoylprotein <=> Lipoylprotein. Dihydrolipoylprotein + NAD+ <=> Lipoylprotein + NADH + H+ (R03815, EC 1.8.1.4). Catalysed by dihydrolipoyl dehydrogenase: pdhD_1.
4. From the substrate of step 2: Glycine + Tetrahydrofolate => Ammonia + 5,10-Methylenetetrahydrofolate. Glycine + Tetrahydrofolate + NAD+ <=> 5,10-Methylenetetrahydrofolate + Ammonia + CO2 + NADH + H+ (R01221, EC 1.4.1.27). Catalysed by glycine cleavage system P protein (glycine dehydrogenase): gcvP; dihydrolipoyl dehydrogenase: pdhD_1; glycine cleavage system T protein (aminomethyltransferase): gcvT; glycine cleavage system H protein: gcvH (Asp14428_07310).

Lipoic acid biosynthesis, plants and bacteria, octanoyl-ACP => dihydrolipoyl-E2/H (module M00881, partly present)
1. Octanoyl-[acp] => [Lipoyl-carrier protein E2]-N6-octanoyl-L-lysine. Reaction R12427. No gene is listed for this step.
2. [Lipoyl-carrier protein E2]-N6-octanoyl-L-lysine => Enzyme N6-(dihydrolipoyl)lysine. [Lipoyl-carrier protein E2]-N6-octanoyl-L-lysine + [Fe-S] cluster scaffold protein carrying a [4Fe-4S]2+ cluster + 2 S-Adenosyl-L-methionine + 2 Reduced [2Fe-2S] ferredoxin + 8 H+ <=> Enzyme N6-(dihydrolipoyl)lysine + [Fe-S] cluster scaffold protein + 2 Hydrogen sulfide + 4 Fe2+ + 2 L-Methionine + 2 5'-Deoxyadenosine + 2 Oxidized [2Fe-2S] ferredoxin (R12423, EC 2.8.1.8). Catalysed by lipoyl synthase: Asp14428_26800.
3. From the substrate of step 1: Octanoyl-[acp] => [Glycine cleavage system H]-N6-octanoyl-L-lysine. Reaction R12428. No gene is listed for this step.
4. [Glycine cleavage system H]-N6-octanoyl-L-lysine => Dihydrolipoylprotein. [Glycine cleavage system H]-N6-octanoyl-L-lysine + [Fe-S] cluster scaffold protein carrying a [4Fe-4S]2+ cluster + 2 S-Adenosyl-L-methionine + 2 Reduced [2Fe-2S] ferredoxin + 8 H+ <=> Dihydrolipoylprotein + [Fe-S] cluster scaffold protein + 2 Hydrogen sulfide + 4 Fe2+ + 2 L-Methionine + 2 5'-Deoxyadenosine + 2 Oxidized [2Fe-2S] ferredoxin (R12424, EC 2.8.1.8). Catalysed by lipoyl synthase: Asp14428_26800.

Further reactions
* Links Enzyme N6-(dihydrolipoyl)lysine + 2-Methylpropanoyl-CoA and [Dihydrolipoyllysine-residue (2-methylpropanoyl)transferase] S-(2-methylpropanoyl)dihydrolipoyllysine. 2-Methylpropanoyl-CoA + Enzyme N6-(dihydrolipoyl)lysine <=> CoA + [Dihydrolipoyllysine-residue (2-methylpropanoyl)transferase] S-(2-methylpropanoyl)dihydrolipoyllysine (R02662, EC 2.3.1.168). Catalysed by 2-oxoisovalerate dehydrogenase E2 component (dihydrolipoyl transacylase): pdhC (Asp14428_15570), Asp14428_46240.
* Links Enzyme N6-(dihydrolipoyl)lysine + (S)-2-Methylbutanoyl-CoA and [Dihydrolipoyllysine-residue (2-methylpropanoyl)transferase] S-(2-methylbutanoyl)dihydrolipoyllysine. (S)-2-Methylbutanoyl-CoA + Enzyme N6-(dihydrolipoyl)lysine <=> CoA + [Dihydrolipoyllysine-residue (2-methylpropanoyl)transferase] S-(2-methylbutanoyl)dihydrolipoyllysine (R03174, EC 2.3.1.168). Catalysed by 2-oxoisovalerate dehydrogenase E2 component (dihydrolipoyl transacylase): pdhC, Asp14428_46240.
* Links Enzyme N6-(dihydrolipoyl)lysine + 3-Methylbutanoyl-CoA and [Dihydrolipoyllysine-residue (2-methylpropanoyl)transferase] S-(3-methylbutanoyl)dihydrolipoyllysine. 3-Methylbutanoyl-CoA + Enzyme N6-(dihydrolipoyl)lysine <=> CoA + [Dihydrolipoyllysine-residue (2-methylpropanoyl)transferase] S-(3-methylbutanoyl)dihydrolipoyllysine (R04097, EC 2.3.1.168). Catalysed by 2-oxoisovalerate dehydrogenase E2 component (dihydrolipoyl transacylase): pdhC, Asp14428_46240.
* 2-Oxoglutarate + Thiamin diphosphate => 3-Carboxy-1-hydroxypropyl-ThPP. 2-Oxoglutarate + Thiamin diphosphate <=> 3-Carboxy-1-hydroxypropyl-ThPP + CO2 (R00621, EC 1.2.4.2). Catalysed by multifunctional 2-oxoglutarate metabolism enzyme: kgd (Asp14428_58520).
* 3-Carboxy-1-hydroxypropyl-ThPP + Enzyme N6-(lipoyl)lysine <=> [Dihydrolipoyllysine-residue succinyltransferase] S-succinyldihydrolipoyllysine + Thiamin diphosphate (R03316, EC 1.2.4.2). Catalysed by multifunctional 2-oxoglutarate metabolism enzyme: kgd.
* Links Thiamin diphosphate + 3-Methyl-2-oxobutanoic acid and 2-Methyl-1-hydroxypropyl-ThPP. 3-Methyl-2-oxobutanoic acid + Thiamin diphosphate <=> 2-Methyl-1-hydroxypropyl-ThPP + CO2 (R07599, EC 1.2.4.4). Catalysed by 2-oxoisovalerate dehydrogenase E1 component subunit alpha: Asp14428_15590, pdhA (Asp14428_46220); 2-oxoisovalerate dehydrogenase E1 component subunit beta: Asp14428_15580, Asp14428_46230; 2-oxoisovalerate dehydrogenase E1 component: Asp14428_27620.
* Links 2-Methyl-1-hydroxypropyl-ThPP + Enzyme N6-(lipoyl)lysine and Thiamin diphosphate + [Dihydrolipoyllysine-residue (2-methylpropanoyl)transferase] S-(2-methylpropanoyl)dihydrolipoyllysine. 2-Methyl-1-hydroxypropyl-ThPP + Enzyme N6-(lipoyl)lysine <=> [Dihydrolipoyllysine-residue (2-methylpropanoyl)transferase] S-(2-methylpropanoyl)dihydrolipoyllysine + Thiamin diphosphate (R07600, EC 1.2.4.4). Catalysed by 2-oxoisovalerate dehydrogenase E1 component subunit alpha: Asp14428_15590, pdhA; 2-oxoisovalerate dehydrogenase E1 component subunit beta: Asp14428_15580, Asp14428_46230; 2-oxoisovalerate dehydrogenase E1 component: Asp14428_27620.
* Links Thiamin diphosphate + 4-Methyl-2-oxopentanoate and 3-Methyl-1-hydroxybutyl-ThPP. 4-Methyl-2-oxopentanoate + Thiamin diphosphate <=> 3-Methyl-1-hydroxybutyl-ThPP + CO2 (R07601, EC 1.2.4.4). Catalysed by 2-oxoisovalerate dehydrogenase E1 component subunit alpha: Asp14428_15590, pdhA; 2-oxoisovalerate dehydrogenase E1 component subunit beta: Asp14428_15580, Asp14428_46230; 2-oxoisovalerate dehydrogenase E1 component: Asp14428_27620.
* Links 3-Methyl-1-hydroxybutyl-ThPP + Enzyme N6-(lipoyl)lysine and Thiamin diphosphate + [Dihydrolipoyllysine-residue (2-methylpropanoyl)transferase] S-(3-methylbutanoyl)dihydrolipoyllysine. 3-Methyl-1-hydroxybutyl-ThPP + Enzyme N6-(lipoyl)lysine <=> [Dihydrolipoyllysine-residue (2-methylpropanoyl)transferase] S-(3-methylbutanoyl)dihydrolipoyllysine + Thiamin diphosphate (R07602, EC 1.2.4.4). Catalysed by 2-oxoisovalerate dehydrogenase E1 component subunit alpha: Asp14428_15590, pdhA; 2-oxoisovalerate dehydrogenase E1 component subunit beta: Asp14428_15580, Asp14428_46230; 2-oxoisovalerate dehydrogenase E1 component: Asp14428_27620.
* Links Thiamin diphosphate + (S)-3-Methyl-2-oxopentanoic acid and 2-Methyl-1-hydroxybutyl-ThPP. (S)-3-Methyl-2-oxopentanoic acid + Thiamin diphosphate <=> 2-Methyl-1-hydroxybutyl-ThPP + CO2 (R07603, EC 1.2.4.4). Catalysed by 2-oxoisovalerate dehydrogenase E1 component subunit alpha: Asp14428_15590, pdhA; 2-oxoisovalerate dehydrogenase E1 component subunit beta: Asp14428_15580, Asp14428_46230; 2-oxoisovalerate dehydrogenase E1 component: Asp14428_27620.
* Links 2-Methyl-1-hydroxybutyl-ThPP + Enzyme N6-(lipoyl)lysine and Thiamin diphosphate + [Dihydrolipoyllysine-residue (2-methylpropanoyl)transferase] S-(2-methylbutanoyl)dihydrolipoyllysine. 2-Methyl-1-hydroxybutyl-ThPP + Enzyme N6-(lipoyl)lysine <=> [Dihydrolipoyllysine-residue (2-methylpropanoyl)transferase] S-(2-methylbutanoyl)dihydrolipoyllysine + Thiamin diphosphate (R07604, EC 1.2.4.4). Catalysed by 2-oxoisovalerate dehydrogenase E1 component subunit alpha: Asp14428_15590, pdhA; 2-oxoisovalerate dehydrogenase E1 component subunit beta: Asp14428_15580, Asp14428_46230; 2-oxoisovalerate dehydrogenase E1 component: Asp14428_27620.
* [Dihydrolipoyllysine-residue succinyltransferase] S-succinyldihydrolipoyllysine => Succinyl-CoA + Enzyme N6-(dihydrolipoyl)lysine. Succinyl-CoA + Enzyme N6-(dihydrolipoyl)lysine <=> CoA + [Dihydrolipoyllysine-residue succinyltransferase] S-succinyldihydrolipoyllysine (R02570, EC 2.3.1.61). Catalysed by multifunctional 2-oxoglutarate metabolism enzyme: kgd.

Modules complete in this genome
* Glycine cleavage system (M00621)
* Pyruvate oxidation, pyruvate => acetyl-CoA (M00307)
